# Phospholipid Biosynthesis CL(14:0/12:0/14:0/12:0) (SMP0576992)

Organism: Escherichia coli (strain MS 21-1)
Category: Metabolite Pathway / Metabolic

## Summary
Phospholipids are membrane components in E. coli. The major phospholipids of E. coli are phosphatidylethanolamine, phosphatidylglycerol, and cardiolipin. All phospholipids contain sn-glycerol-3-phosphate esterified with fatty acids at the sn-1 and sn-2 positions. The reaction starts from a glycerone phosphate (dihydroxyacetone phosphate) produced in glycolysis. The glycerone phosphate is transformed into an sn-glycerol 3-phosphate (glycerol 3 phosphate) by NADPH-driven glycerol-3-phosphate dehydrogenase. sn-Glycerol 3-phosphate is transformed to a 1-acyl-sn-glycerol 3-phosphate (lysophosphatidic acid). This can be achieved by an sn-glycerol-3-phosphate acyltransferase that interacts either with a long-chain acyl-CoA or with an acyl-[acp]. The 1-acyl-sn-glycerol 3-phosphate is transformed into a 1,2-diacyl-sn-glycerol 3-phosphate (phosphatidic acid) through a 1-acylglycerol-3-phosphate O-acyltransferase. This compound is then converted into a CPD-diacylglycerol through a CTP phosphatidate cytididyltransferase. CPD-diacylglycerol can be transformed either into an L-1-phosphatidylserine or an L-1-phosphatidylglycerol-phosphate through a phosphatidylserine synthase or a phosphatidylglycerophosphate synthase, respectively. The L-1-phosphatidylserine transforms into L-1-phosphatidylethanolamine through a phosphatidylserine decarboxylase. On the other hand, L-1-phosphatidylglycerol-phosphate gets transformed into an L-1-phosphatidyl-glycerol through a phosphatidylglycerophosphatase. These 2 products combine to produce a cardiolipin and an ethanolamine. The L-1 phosphatidyl-glycerol can also interact with cardiolipin synthase resulting in a glycerol and a cardiolipin.

## References
PMID 8041620, PMID 9278503, PMID 16738553, PMID 10074094, PMID 6251087, PMID 6997313, PMID 1557036, PMID 2995358, PMID 2002065, PMID 9205837, PMID 3042771, PMID 7610040, PMID 3003065, PMID 8195097, PMID 9097040, PMID 2846511, PMID 8940025